Result_E_coli_K12_iJO1366 (ankueken/SCC): Nucleotide Salvage Pathway
Organism: Escherichia coli str. K-12 substr. MG1655
135 reactions and 76 genes.

- 2',3'-Cyclic UMP + H2O => 3'-UMP + H+ in the periplasm. 2',3'-cyclic-nucleotide phosphodiesterase (UMP) (periplasm) (EC 3.1.4.16), encoded by cpdB [b4213].
- 3'-UMP + H2O => Phosphate + Uridine in the periplasm. 3'-nucleotidase (UMP) (periplasm) (EC 3.1.3.6), encoded by cpdB [b4213].
- 2',3'-Cyclic CMP + H2O => 3'-cmp + H+ in the periplasm. 2',3'-cyclic-nucleotide phosphodiesterase (CMP) (periplasm) (EC 3.1.4.16), encoded by cpdB [b4213].
- 3'-cmp + H2O => Cytidine + Phosphate in the periplasm. 3'-nucleotidase (CMP) (periplasm) (EC 3.1.3.6), encoded by cpdB [b4213].
- 2',3'-Cyclic AMP + H2O => 3'-AMP + H+ in the periplasm. 2',3'-cyclic-nucleotide phosphodiesterase (AMP) (periplasm) (EC 3.1.4.16), encoded by cpdB [b4213].
- 3'-AMP + H2O => Adenosine + Phosphate in the periplasm. 3'-nucleotidase (AMP) (periplasm) (EC 3.1.3.6), encoded by cpdB [b4213].
- 2',3'-Cyclic GMP + H2O => 3'-GMP + H+ in the periplasm. 2',3'-cyclic-nucleotide phosphodiesterase (GMP) (periplasm) (EC 3.1.4.16), encoded by cpdB [b4213].
- 3'-GMP + H2O => Guanosine + Phosphate in the periplasm. 3'-nucleotidase (GMP) (periplasm) (EC 3.1.3.6), encoded by cpdB [b4213].
- AMP + ATP <=> 2 ADP in the cytosol. adenylate kinase (EC 2.7.4.3), encoded by adk [b0474].
- AMP + GTP <=> ADP + GDP in the cytosol. adentylate kinase (GTP) (EC 2.7.4.10, 2.7.4.4), encoded by adk [b0474].
- ATP => cAMP + Diphosphate in the cytosol. adenylate cyclase (EC 4.6.1.1), encoded by cyaA [b3806].
- cAMP + H2O => AMP + H+ in the cytosol. 3',5'-cyclic-nucleotide phosphodiesterase (EC 3.1.4.17), encoded by dosP [b1489].
- ADPribose + H2O => AMP + 2 H+ + alpha-D-Ribose 5-phosphate in the cytosol. ADPribose diphosphatase (EC 3.6.1.13), encoded by nudE [b3397] or nudF [b3034].
- AMP + H2O => Adenine + alpha-D-Ribose 5-phosphate in the cytosol. AMP nucleosidase (EC 3.2.2.4), encoded by amn [b1982].
- Adenine + H+ + H2O => Hypoxanthine + Ammonium in the cytosol. adenine deaminase (EC 3.5.4.2), encoded by adeD [b3665].
- H2O + Hypoxanthine + NAD+ => H+ + NADH + Xanthine in the cytosol. hypoxanthine dehydrogenase (EC 1.17.1.4), encoded by xdhA [b2866] and xdhB [b2867] and xdhC [b2868].
- Phosphate + Xanthosine <=> alpha-D-Ribose 1-phosphate + Xanthine in the cytosol. purine-nucleoside phosphorylase (Xanthosine) (EC 2.4.2.1), encoded by xapA [b2407].
- Adenosine + Phosphate <=> Adenine + alpha-D-Ribose 1-phosphate in the cytosol. purine-nucleoside phosphorylase (Adenosine) (EC 2.4.2.1), encoded by deoD [b4384].
- Adenine + 5-Phospho-alpha-D-ribose 1-diphosphate => AMP + Diphosphate in the cytosol. adenine phosphoribosyltransferase (EC 2.4.2.7), encoded by apt [b0469].
- Deoxyadenosine + Phosphate <=> 2-Deoxy-D-ribose 1-phosphate + Adenine in the cytosol. purine-nucleoside phosphorylase (Deoxyadenosine) (EC 2.4.2.1), encoded by deoD [b4384].
- Deoxyuridine + Phosphate <=> 2-Deoxy-D-ribose 1-phosphate + Uracil in the cytosol. deoxyuridine phosphorylase (EC 2.4.2.1, 2.4.2.2, 2.4.2.3), encoded by deoA [b4382] or deoD [b4384].
- Deoxyguanosine + Phosphate <=> 2-Deoxy-D-ribose 1-phosphate + Guanine in the cytosol. purine-nucleoside phosphorylase (Deoxyguanosine) (EC 2.4.2.1), encoded by xapA [b2407] or deoD [b4384].
- Deoxyinosine + Phosphate <=> 2-Deoxy-D-ribose 1-phosphate + Hypoxanthine in the cytosol. purine-nucleoside phosphorylase (Deoxyinosine) (EC 2.4.2.1), encoded by xapA [b2407] or deoD [b4384].
- Phosphate + Thymidine <=> 2-Deoxy-D-ribose 1-phosphate + Thymine in the cytosol. thymidine phosphorylase (EC 2.4.2.4), encoded by deoA [b4382].
- Hypoxanthine + 5-Phospho-alpha-D-ribose 1-diphosphate => IMP + Diphosphate in the cytosol. hypoxanthine phosphoribosyltransferase (Hypoxanthine) (EC 2.4.2.8), encoded by gpt [b0238] or hpt [b0125].
- H2O + IMP => Inosine + Phosphate in the cytosol. 5'-nucleotidase (IMP) (EC 3.1.3.5), encoded by umpG [b2744].
- H2O + Inosine => Hypoxanthine + D-Ribose in the cytosol. Inosine hydrolase (EC 3.2.2.8), encoded by rihC [b0030].
- Inosine + Phosphate <=> Hypoxanthine + alpha-D-Ribose 1-phosphate in the cytosol. purine-nucleoside phosphorylase (Inosine) (EC 2.4.2.1), encoded by xapA [b2407] or deoD [b4384].
- Guanosine + Phosphate <=> Guanine + alpha-D-Ribose 1-phosphate in the cytosol. purine-nucleoside phosphorylase (Guanosine) (EC 2.4.2.1), encoded by xapA [b2407] or deoD [b4384].
- Guanine + H+ + H2O => Ammonium + Xanthine in the cytosol. guanine deaminase (EC 3.5.4.3), encoded by guaD [b2883].
- H2O + NAD+ + Xanthine => H+ + NADH + Urate in the cytosol. xanthine dehydrogenase (EC 1.1.1.204), encoded by xdhA [b2866] and xdhB [b2867] and xdhC [b2868].
- 5-Phospho-alpha-D-ribose 1-diphosphate + Xanthine => Diphosphate + Xanthosine 5'-phosphate in the cytosol. xanthine phosphoribosyltransferase (EC 2.4.2.22), encoded by gpt [b0238].
- H2O + Xanthosine 5'-phosphate => Phosphate + Xanthosine in the cytosol. 5'-nucleotidase (XMP) (EC 3.1.3.5), encoded by umpG [b2744].
- H2O + Xanthosine => D-Ribose + Xanthine in the cytosol. Xanthosine hydrolase (EC 3.2.2.8), encoded by rihC [b0030].
- Guanine + 5-Phospho-alpha-D-ribose 1-diphosphate => GMP + Diphosphate in the cytosol. guanine phosphoribosyltransferase (EC 2.4.2.8), encoded by gpt [b0238] or hpt [b0125].
- ATP + GMP <=> ADP + GDP in the cytosol. guanylate kinase (GMP:ATP) (EC 2.7.4.8), encoded by gmk [b3648].
- GMP + H2O => Guanosine + Phosphate in the cytosol. 5'-nucleotidase (GMP) (EC 3.1.3.5), encoded by umpG [b2744].
- ATP + Guanosine => ADP + GMP + H+ in the cytosol. guanosine kinase (EC 2.7.1.73), encoded by gsk [b0477].
- Phosphate + Uridine <=> alpha-D-Ribose 1-phosphate + Uracil in the cytosol. pyrimidine-nucleoside phosphorylase (uracil) (EC 2.4.2.2), encoded by udp [b3831].
- H+ + NADH + O2 + Uracil => NAD+ + Ureidoacrylate peracid in the cytosol. pyrimidine oxygenase, encoded by rutA [b1012] and rutF [b1007].
- H2O + Ureidoacrylate peracid => Carbamate + H+ + Peroxyaminoacrylate in the cytosol. peroxyureidoacrylate hydrolase (EC 3.5.1.110), encoded by rutB [b1011].
- Carbamate + 2 H+ => CO2 + Ammonium in the cytosol. carbamate deaminase (EC 3.5.1.110, 4.2.1.104), spontaneous (no gene).
- NADH + Peroxyaminoacrylate => 3-Aminoacrylate + H2O + NAD+ in the cytosol. peroxyaminoacrylate reductase, encoded by rutC [b1010].
- 3-Aminoacrylate + H+ + H2O => Malonate semialdehyde + Ammonium in the cytosol. 3-aminoacrylate hydrolase (EC 3.5.1.-), encoded by rutD [b1009].
- H+ + Malonate semialdehyde + NADPH => 3-Hydroxypropanoate + NADP+ in the cytosol. malonic semialdehyde reductase (EC 1.1.1.-, 1.1.1.298), encoded by rutE [b1008] or ydfG [b1539].
- 5-Phospho-alpha-D-ribose 1-diphosphate + Uracil => Diphosphate + UMP in the cytosol. uracil phosphoribosyltransferase (EC 2.4.2.9), encoded by upp [b2498].
- H2O + UMP => Phosphate + Uridine in the cytosol. 5'-nucleotidase (UMP) (EC 3.1.3.5), encoded by umpG [b2744] or yjjG [b4374].
- GTP + Uridine => GDP + H+ + UMP in the cytosol. uridine kinase (GTP:Uridine) (EC 2.7.1.48), encoded by udk [b2066].
- ATP + UMP <=> ADP + UDP in the cytosol. UMP kinase (EC 2.7.4.14), encoded by cmk [b0910] or pyrH [b0171].
- ATP + Inosine => ADP + H+ + IMP in the cytosol. insosine kinase (EC 2.7.1.73), encoded by gsk [b0477].
- 2 ATP + H+ => P1,P4-Bis(5'-adenosyl) tetraphosphate + Diphosphate in the cytosol. Ap4A synthetase (EC 2.7.7), encoded by lysU [b4129].
- P1,P4-Bis(5'-adenosyl) tetraphosphate + H2O => 2 ADP + 2 H+ in the cytosol. Ap4A hydrolase (EC 3.6.1.41), encoded by apaH [b0049].
- ATP + H+ + H2O => ITP + Ammonium in the cytosol. ATP amine hydrolysis (spontaneous) (EC 3.5.4.17, 3.5.4.18), spontaneous (no gene).
- AMP + ITP <=> ADP + IDP in the cytosol. adentylate kinase (ITP), encoded by adk [b0474].
- H2O + ITP => H+ + IDP + Phosphate in the cytosol. nucleoside-triphosphatase (ITP) (EC 3.6.1.15), encoded by rsgA [b4161] or yjjX [b4394].
- H2O + ITP => H+ + IMP + Diphosphate in the cytosol. Nucleoside triphosphate pyrophosphorylase (itp) (EC 3.6.1.19), encoded by rdgB [b2954].
- CMP + H2O => Cytosine + alpha-D-Ribose 5-phosphate in the cytosol. CMP nucleosidase (EC 3.2.2.10), no gene assigned.
- Cytosine + H+ + H2O => Ammonium + Uracil in the cytosol. Cytosine deaminase (EC 3.5.4.1), encoded by codA [b0337].
- ATP + CMP <=> ADP + CDP in the cytosol. cytidylate kinase (CMP) (EC 2.7.4.14), encoded by cmk [b0910].
- ATP + CDP <=> ADP + CTP in the cytosol. nucleoside-diphosphate kinase (ATP:CDP) (EC 2.7.4.6), encoded by ndk [b2518] or adk [b0474].
- CTP + H2O => CDP + H+ + Phosphate in the cytosol. nucleoside-triphosphatase (CTP) (EC 3.6.1.15), encoded by rsgA [b4161].
- CDP + Reduced thioredoxin => dCDP + H2O + Oxidized thioredoxin in the cytosol. ribonucleoside-diphosphate reductase (CDP) (EC 1.17.4.1), encoded by ((nrdA [b2234] and nrdB [b2235]) and trxA [b3781]) or ((nrdA [b2234] and nrdB [b2235]) and trxC [b2582]).
- ATP + dCMP <=> ADP + dCDP in the cytosol. cytidylate kinase (dCMP) (EC 2.7.4.14), encoded by cmk [b0910].
- ATP + dCDP <=> ADP + dCTP in the cytosol. nucleoside-diphosphate kinase (ATP:dCDP) (EC 2.7.4.6), encoded by adk [b0474] or ndk [b2518].
- dCTP + H+ + H2O => dUTP + Ammonium in the cytosol. dCTP deaminase (EC 3.5.4.13), encoded by dcd [b2065].
- dUTP + H2O => dUMP + H+ + Diphosphate in the cytosol. dUTP diphosphatase (EC 3.6.1.23), encoded by dut [b3640] or nudI [b2251].
- dUMP + H2O => Deoxyuridine + Phosphate in the cytosol. 5'-nucleotidase (dUMP) (EC 3.1.3.5), encoded by yfbR [b2291] or umpG [b2744] or yjjG [b4374].
- ATP + Deoxyuridine => ADP + dUMP + H+ in the cytosol. deoxyuridine kinase (ATP:Deoxyuridine) (EC 2.7.1.145, 2.7.1.21), encoded by tdk [b1238].
- dUMP + 5,10-Methylenetetrahydrofolate => 7,8-Dihydrofolate + dTMP in the cytosol. thymidylate synthase (EC 2.1.1.45), encoded by thyA [b2827].
- ATP + dTMP <=> ADP + dTDP in the cytosol. dTMP kinase (EC 2.7.4.9), encoded by tmk [b1098].
- ATP + dTDP <=> ADP + dTTP in the cytosol. nucleoside-diphosphate kinase (ATP:dTDP) (EC 2.7.4.6), encoded by adk [b0474] or ndk [b2518].
- dTTP + H2O => dTMP + H+ + Diphosphate in the cytosol. Nucleoside triphosphate pyrophosphorylase (dttp) (EC 3.6.1.19, 3.6.1.9), encoded by mazG [b2781] or nudI [b2251].
- dTMP + H2O => Phosphate + Thymidine in the cytosol. 5'-nucleotidase (dTMP) (EC 3.1.3.5), encoded by yfbR [b2291] or umpG [b2744] or yjjG [b4374].
- ATP + Thymidine => ADP + dTMP + H+ in the cytosol. thymidine kinase (ATP:thymidine) (EC 2.7.1.21), encoded by tdk [b1238].
- ATP + dUDP <=> ADP + dUTP in the cytosol. nucleoside-diphosphate kinase (ATP:dUDP) (EC 2.7.4.6), encoded by ndk [b2518] or adk [b0474].
- dCTP + H2O => dCMP + H+ + Diphosphate in the cytosol. Nucleoside triphosphate pyrophosphorylase (dctp) (EC 3.6.1.12, 3.6.1.65, 3.6.1.9), encoded by mazG [b2781] or nudI [b2251] or nudG [b1759].
- dCMP + H2O => Deoxycytidine + Phosphate in the cytosol. 5'-nucleotidase (dCMP) (EC 3.1.3.5), encoded by umpG [b2744] or yfbR [b2291].
- Deoxycytidine + H+ + H2O => Deoxyuridine + Ammonium in the cytosol. deoxycytidine deaminase (EC 3.5.4.14), encoded by cdd [b2143].
- CDP + glutaredoxin (reduced) => dCDP + glutaredoxin (oxidized) + H2O in the cytosol. ribonucleoside-diphosphate reductase (CDP) (glutaredoxin), encoded by (grxA [b0849] and (nrdE [b2675] and nrdF [b2676])) or (grxC [b3610] and (nrdE [b2675] and nrdF [b2676])) or (grxD [b1654] and (nrdE [b2675] and nrdF [b2676])) or (grxB [b1064] and (nrdE [b2675] and nrdF [b2676])).
- CTP + H2O => CMP + H+ + Diphosphate in the cytosol. Nucleoside triphosphate pyrophosphorylase (ctp) (EC 3.6.1.65, 3.6.1.8, 3.6.1.9), encoded by nudG [b1759] or mazG [b2781].
- CTP + 2 Flavodoxin reduced + 2 H+ => dCTP + 2 flavodoxin semi oxidized + H2O in the cytosol. ribonucleoside-triphosphate reductase (CTP) (flavodoxin), encoded by (fldA [b0684] and fpr [b3924] and nrdD [b4238] and nrdG [b4237]) or (fldB [b2895] and fpr [b3924] and nrdD [b4238] and nrdG [b4237]) or (fldA [b0684] and nrdD [b4238]) or (fldB [b2895] and nrdD [b4238]).
- GTP + H+ + H2O => Ammonium + XTP in the cytosol. GTP amine hydrolysis (spontaneous), spontaneous (no gene).
- H2O + XTP => H+ + Diphosphate + Xanthosine 5'-phosphate in the cytosol. Nucleoside triphosphate pyrophosphorylase (xtp) (EC 3.6.1.19), encoded by rdgB [b2954].
- GTP => 3',5'-Cyclic GMP + Diphosphate in the cytosol. guanylate cyclase (EC 4.6.1.2), no gene assigned.
- 3',5'-Cyclic GMP + H2O => GMP + H+ in the cytosol. 3',5'-cyclic-nucleotide phosphodiesterase (EC 3.1.4.17), encoded by dosP [b1489].
- ATP + GDP <=> ADP + GTP in the cytosol. nucleoside-diphosphate kinase (ATP:GDP) (EC 2.7.4.6), encoded by adk [b0474] or ndk [b2518].
- ATP + UDP <=> ADP + UTP in the cytosol. nucleoside-diphosphate kinase (ATP:UDP) (EC 2.7.4.6), encoded by adk [b0474] or ndk [b2518].
- H2O + UTP => H+ + Diphosphate + UMP in the cytosol. Nucleoside triphosphate pyrophosphorylase (utp) (EC 3.6.1.8, 3.6.1.9), encoded by mazG [b2781].
- 2 Flavodoxin reduced + 2 H+ + UTP => dUTP + 2 flavodoxin semi oxidized + H2O in the cytosol. ribonucleoside-triphosphate reductase (UTP) (flavodoxin), encoded by (fldA [b0684] and fpr [b3924] and nrdD [b4238] and nrdG [b4237]) or (fldB [b2895] and fpr [b3924] and nrdD [b4238] and nrdG [b4237]) or (fldA [b0684] and nrdD [b4238]) or (fldB [b2895] and nrdD [b4238]).
- ATP + H+ + Nicotinate D-ribonucleotide <=> Deamino-NAD+ + Diphosphate in the cytosol. nicotinate-nucleotide adenylyltransferase (EC 2.7.7.18), encoded by nadD [b0639].
- H2O + Xanthosine 5'-phosphate => Phosphate + Xanthosine in the periplasm. 5'-nucleotidase (XMP) (EC 3.1.3.5), encoded by ushA [b0480] or aphA [b4055].
- H2O + IMP => Inosine + Phosphate in the periplasm. 5'-nucleotidase (IMP) (EC 3.1.3.5), encoded by ushA [b0480] or aphA [b4055].
- dIMP + H2O => Deoxyinosine + Phosphate in the periplasm. 5'-nucleotidase (dIMP) (periplasm) (EC 3.1.3.5), encoded by ushA [b0480] or aphA [b4055].
- dUMP + H2O => Deoxyuridine + Phosphate in the periplasm. 5'-nucleotidase (dUMP) (EC 3.1.3.5), encoded by ushA [b0480] or aphA [b4055].
- H2O + UMP => Phosphate + Uridine in the periplasm. 5'-nucleotidase (UMP) (EC 3.1.3.5), encoded by ushA [b0480] or aphA [b4055].
- dCMP + H2O => Deoxycytidine + Phosphate in the periplasm. 5'-nucleotidase (dCMP) (EC 3.1.3.5), encoded by ushA [b0480] or aphA [b4055].
- CMP + H2O => Cytidine + Phosphate in the cytosol. 5'-nucleotidase (CMP) (EC 3.1.3.5), encoded by umpG [b2744].
- Cytidine + H+ + H2O => Ammonium + Uridine in the cytosol. cytidine deaminase (EC 3.5.4.5), encoded by cdd [b2143].
- Cytidine + GTP => CMP + GDP + H+ in the cytosol. cytidine kinase (GTP) (EC 2.7.1.213, 2.7.1.48), encoded by udk [b2066].
- CMP + H2O => Cytidine + Phosphate in the periplasm. 5'-nucleotidase (CMP) (EC 3.1.3.5), encoded by ushA [b0480] or aphA [b4055].
- dTMP + H2O => Phosphate + Thymidine in the periplasm. 5'-nucleotidase (dTMP) (EC 3.1.3.5), encoded by ushA [b0480] or aphA [b4055].
- dAMP + H2O => Deoxyadenosine + Phosphate in the periplasm. 5'-nucleotidase (dAMP) (EC 3.1.3.5), encoded by ushA [b0480] or aphA [b4055].
- AMP + H2O => Adenosine + Phosphate in the cytosol. 5'-nucleotidase (AMP) (EC 3.1.3.5), encoded by umpG [b2744].
- Adenosine + H+ + H2O => Inosine + Ammonium in the cytosol. Adenosine deaminase (EC 3.5.4.4), encoded by add [b1623].
- Adenosine + ATP => ADP + AMP + H+ in the cytosol. adenosine kinase (EC 2.7.1.20), encoded by adk [b0474].
- AMP + H2O => Adenosine + Phosphate in the periplasm. 5'-nucleotidase (AMP) (EC 3.1.3.5), encoded by ushA [b0480] or aphA [b4055].
- dGMP + H2O => Deoxyguanosine + Phosphate in the periplasm. 5'-nucleotidase (dGMP) (EC 3.1.3.5), encoded by ushA [b0480] or aphA [b4055].
- GMP + H2O => Guanosine + Phosphate in the periplasm. 5'-nucleotidase (GMP) (EC 3.1.3.5), encoded by ushA [b0480] or aphA [b4055].
- ATP + H2O => ADP + H+ + Phosphate in the cytosol. nucleoside-triphosphatase (ATP) (EC 3.6.1.15), encoded by hscC [b0650] or rsgA [b4161].
- GTP + H2O => GDP + H+ + Phosphate in the cytosol. nucleoside-triphosphatase (GTP) (EC 3.6.1.15), encoded by rsgA [b4161].
- GTP + H2O => GDP + H+ + Phosphate in the periplasm. nucleoside-triphosphatase (GTP) (periplasm) (EC 3.6.1.15), encoded by appA [b0980].
- GTP + H2O => GMP + H+ + Diphosphate in the cytosol. Nucleoside triphosphate pyrophosphorylase (gtp) (EC 3.6.1.-, 3.6.1.8, 3.6.1.9), encoded by mutT [b0099] or mazG [b2781].
- ATP + H2O => AMP + H+ + Diphosphate in the cytosol. Nucleoside triphosphate pyrophosphorylase (atp) (EC 3.6.1.8, 3.6.1.9), encoded by mazG [b2781].
- GTP + H2O => Guanosine + Inorganic triphosphate in the cytosol. Nucleoside triphosphate tripolyhydrolase (EC 3.1.5.1), encoded by dgt [b0160].
- ADP + Reduced thioredoxin => dADP + H2O + Oxidized thioredoxin in the cytosol. ribonucleoside-diphosphate reductase (ADP) (EC 1.17.4.1), encoded by ((nrdA [b2234] and nrdB [b2235]) and trxC [b2582]) or ((nrdA [b2234] and nrdB [b2235]) and trxA [b3781]).
- ATP + dAMP <=> ADP + dADP in the cytosol. deoxyadenylate kinase (EC 2.7.4.11), encoded by adk [b0474].
- ATP + dADP <=> ADP + dATP in the cytosol. nucleoside-diphosphate kinase (ATP:dADP) (EC 2.7.4.6), encoded by adk [b0474] or ndk [b2518].
- dATP + H+ + H2O => dITP + Ammonium in the cytosol. dATP amine hydrolysis (spontaneous), spontaneous (no gene).
- dITP + H2O => dIMP + H+ + Diphosphate in the cytosol. Nucleoside triphosphate pyrophosphorylase (ditp) (EC 3.6.1.19), encoded by rdgB [b2954].
- dIMP + H2O => Deoxyinosine + Phosphate in the cytosol. 5'-nucleotidase (dIMP) (EC 3.1.3.5), encoded by yfbR [b2291] or umpG [b2744].
- dATP + H2O => dAMP + H+ + Diphosphate in the cytosol. Nucleoside triphosphate pyrophosphorylase (datp) (EC 3.6.1.19, 3.6.1.9), encoded by mazG [b2781] or nudB [b1865].
- dAMP + H2O => Deoxyadenosine + Phosphate in the cytosol. 5'-nucleotidase (dAMP) (EC 3.1.3.5), encoded by yfbR [b2291] or umpG [b2744].
- Deoxyadenosine + H+ + H2O => Deoxyinosine + Ammonium in the cytosol. Deoxyadenosine deaminase (EC 3.5.4.4), encoded by add [b1623].
- ADP + glutaredoxin (reduced) => dADP + glutaredoxin (oxidized) + H2O in the cytosol. ribonucleoside-diphosphate reductase (ADP) (glutaredoxin), encoded by (grxB [b1064] and (nrdE [b2675] and nrdF [b2676])) or (grxC [b3610] and (nrdE [b2675] and nrdF [b2676])) or (grxD [b1654] and (nrdE [b2675] and nrdF [b2676])) or (grxA [b0849] and (nrdE [b2675] and nrdF [b2676])).
- GDP + Reduced thioredoxin => dGDP + H2O + Oxidized thioredoxin in the cytosol. ribonucleoside-diphosphate reductase (GDP) (EC 1.17.4.1), encoded by ((nrdA [b2234] and nrdB [b2235]) and trxA [b3781]) or ((nrdA [b2234] and nrdB [b2235]) and trxC [b2582]).
- ATP + dGMP <=> ADP + dGDP in the cytosol. deoxyguanylate kinase (dGMP:ATP) (EC 2.7.4.8), encoded by gmk [b3648].
- ATP + dGDP <=> ADP + dGTP in the cytosol. nucleoside-diphosphate kinase (ATP:dGDP) (EC 2.7.4.6), encoded by adk [b0474] or ndk [b2518].
- dGTP + H2O => dGMP + H+ + Diphosphate in the cytosol. Nucleoside triphosphate pyrophosphorylase (dgtp) (EC 3.6.1.-, 3.6.1.19, 3.6.1.9), encoded by mutT [b0099] or mazG [b2781].
- dGMP + H2O => Deoxyguanosine + Phosphate in the cytosol. 5'-nucleotidase (dGMP) (EC 3.1.3.5), encoded by yfbR [b2291] or umpG [b2744].
- dGTP + H2O => Deoxyguanosine + Inorganic triphosphate in the cytosol. Nucleoside triphosphate tripolyhydrolase (EC 3.1.5.1), encoded by dgt [b0160].
- GDP + glutaredoxin (reduced) => dGDP + glutaredoxin (oxidized) + H2O in the cytosol. ribonucleoside-diphosphate reductase (GDP) (glutaredoxin), encoded by (grxA [b0849] and (nrdE [b2675] and nrdF [b2676])) or (grxC [b3610] and (nrdE [b2675] and nrdF [b2676])) or (grxB [b1064] and (nrdE [b2675] and nrdF [b2676])) or (grxD [b1654] and (nrdE [b2675] and nrdF [b2676])).
- Reduced thioredoxin + UDP => dUDP + H2O + Oxidized thioredoxin in the cytosol. ribonucleoside-diphosphate reductase (UDP) (EC 1.17.4.1), encoded by ((nrdA [b2234] and nrdB [b2235]) and trxA [b3781]) or ((nrdA [b2234] and nrdB [b2235]) and trxC [b2582]).
- glutaredoxin (reduced) + UDP => dUDP + glutaredoxin (oxidized) + H2O in the cytosol. ribonucleoside-diphosphate reductase (UDP) (glutaredoxin), encoded by (grxA [b0849] and (nrdE [b2675] and nrdF [b2676])) or (grxB [b1064] and (nrdE [b2675] and nrdF [b2676])) or (grxC [b3610] and (nrdE [b2675] and nrdF [b2676])) or (grxD [b1654] and (nrdE [b2675] and nrdF [b2676])).
- ATP + 2 Flavodoxin reduced + 2 H+ => dATP + 2 flavodoxin semi oxidized + H2O in the cytosol. ribonucleoside-triphosphate reductase (ATP) (flavodoxin), encoded by (fldA [b0684] and fpr [b3924] and nrdD [b4238] and nrdG [b4237]) or (fldB [b2895] and fpr [b3924] and nrdD [b4238] and nrdG [b4237]) or (fldA [b0684] and nrdD [b4238]) or (fldB [b2895] and nrdD [b4238]).
- 2 Flavodoxin reduced + GTP + 2 H+ => dGTP + 2 flavodoxin semi oxidized + H2O in the cytosol. ribonucleoside-triphosphate reductase (GTP) (flavodoxin), encoded by (fldA [b0684] and fpr [b3924] and nrdD [b4238] and nrdG [b4237]) or (fldB [b2895] and fpr [b3924] and nrdD [b4238] and nrdG [b4237]) or (fldA [b0684] and nrdD [b4238]) or (fldB [b2895] and nrdD [b4238]).